Model Exported from COBRA Toolbox (hongzhonglu/yeast_GEM_multi_omics_analysis): Arginine and proline metabolism
Organism: Saccharomyces cerevisiae S288C
23 reactions and 15 genes.

1. adenosylmethionine decarboxylase
   H+ + S-adenosyl-L-methionine => carbon dioxide + S-adenosylmethioninamine  (cytoplasm)
   Genes: SPE2

2. spermidine synthase
   putrescine + S-adenosylmethioninamine => 5'-S-methyl-5'-thioadenosine + H+ + spermidine  (cytoplasm)
   Genes: SPE3

3. deoxyhypusine synthase, cytosolic/mitochondrial
   H2O + spermidine + ubiquinone-6 => 4-aminobutanal + trimethylenediamine + ubiquinol-6  (cytoplasm)
   Genes: DYS1

4. 4-Aminobutyraldehyde:NAD+ oxidoreductase
   4-aminobutanal + H2O + NADP(+) <=> gamma-aminobutyrate + 2 H+ + NADPH  (cytoplasm)
   Genes: HFD1
   Note: added after new annotation (PR #142)

5. 4-aminobutanal:NAD+ 1-oxidoreductase; 4-aminobutyraldehyde:NAD+ oxidoreductase
   4-aminobutanal + H2O + NAD => gamma-aminobutyrate + 2 H+ + NADH  (cytoplasm)
   Genes: HFD1
   Note: added after new annotation (PR #142)

6. spermine synthase
   S-adenosylmethioninamine + spermidine => 5'-S-methyl-5'-thioadenosine + H+ + spermine  (cytoplasm)
   Genes: SPE4

7. poylamine oxidase
   H2O + oxygen + spermine => 3-aminopropanal + hydrogen peroxide + spermidine  (cytoplasm)
   Genes: FMS1

8. spermidine acetyltransferase
   acetyl-CoA + spermidine => coenzyme A + H+ + N(1)-acetylspermidine  (cytoplasm)

9. diamine transaminase
   acetyl-CoA + spermine => coenzyme A + H+ + N(1)-acetylspermine  (cytoplasm)
   Genes: PAA1

10. Aminobutyraldehyde dehydrogenase
   4-aminobutanal + H2O + NAD => gamma-aminobutyrate + 2 H+ + NADH  (cytoplasm)
   Genes: ALD4

11. L-erythro-4-hydroxyglutamate:2-oxoglutarate aminotransferase
   2-oxoglutarate + erythro-4-hydroxy-L-glutamic acid => 4-hydroxy-2-oxoglutarate + L-glutamate  (cytoplasm)
   Genes: AAT2

12. glutamate 5-kinase
   ATP + L-glutamate => ADP + L-gamma-glutamyl phosphate  (cytoplasm)
   Genes: PRO1

13. glutamate-5-semialdehyde dehydrogenase
   H+ + L-gamma-glutamyl phosphate + NADPH => L-glutamic 5-semialdehyde + NADP(+) + phosphate  (cytoplasm)
   Genes: PRO2

14. L-glutamate 5-semialdehyde dehydratase
   L-glutamic 5-semialdehyde <=> 1-pyrroline-5-carboxylate + H+ + H2O  (cytoplasm)

15. pyrroline-5-carboxylate reductase
   1-pyrroline-5-carboxylate + 2 H+ + NADPH => L-proline + NADP(+)  (cytoplasm)
   Genes: PRO3

16. L-erythro-4-hydroxyglutamate:2-oxoglutarate aminotransferase
   2-oxoglutarate + erythro-4-hydroxy-L-glutamic acid => 4-hydroxy-2-oxoglutarate + L-glutamate  (cytoplasm)
   Genes: AAT1

17. L-erythro-4-hydroxyglutamate:2-oxoglutarate aminotransferase
   2-oxoglutarate + erythro-4-hydroxy-L-glutamic acid => 4-hydroxy-2-oxoglutarate + L-glutamate  (cytoplasm)
   Genes: AAT2

18. ornithine decarboxylase
   H+ + ornithine => carbon dioxide + putrescine  (cytoplasm)
   Genes: SPE1

19. ornithine transaminase
   2-oxoglutarate + ornithine => L-glutamate + L-glutamic 5-semialdehyde  (cytoplasm)
   Genes: CAR2

20. L-1-pyrroline-3-hydroxy-5-carboxylate spontaneous conversion to L-4-hydroxyglutamate semialdehyde
   1-pyrroline-3-hydroxy-5-carboxylic acid + H+ + H2O => L-4-hydroxyglutamic semialdehyde  (cytoplasm)

21. N4-Acetylaminobutanal:NAD+ oxidoreductase
   H2O + NAD + N4-Acetylaminobutanal <=> 2 H+ + NADH + 4-Acetamidobutanoate  (cytoplasm)
   Genes: HFD1
   Note: added after new annotation (PR #142)

22. R07420
   N-phosphocreatine => phosphate + creatinine  (cytoplasm)

23. ATP:L-arginine Nomega-phosphotransferase
   ADP + H+ + N(omega)-phospho-L-arginine <=> ATP + L-arginine  (cytoplasm)

Genes: SPE2, ALD4, DYS1, PRO1, PRO2, AAT2, AAT1, SPE1, CAR2, FMS1, PRO3, SPE3, SPE4, PAA1, HFD1